EMBL GEMs Massilibacterium senegalense mt8: NAD Metabolism
Organism: Massilibacterium senegalense mt8
6 reactions and 4 genes.
The model file names no subsystems; reactions are grouped by the subsystem or pathway that their identifiers have in BiGG, VMH, KEGG or MetaCyc, so a group may be only a fragment of its pathway.

reaction | equation | compartment | EC | gene rule | PMID
NADS2: Nicotinate-mononucleotide adenylyltransferase | ATP + Deamino-NAD+ + L-Glutamine + H2O -> AMP + L-Glutamate + H+ + NAD+ + Diphosphate | cytosol | 6.3.5.1 | WP_062198870.1 | -
NMNHYD: Nicotinamide ribonucleotide phosphohydrolase | H2O + NMN -> Phosphate + N Ribosylnicotinamide C11H15N2O5 | cytosol | 3.1.3.5 | WP_062199546.1 | -
PNP: Purine nucleoside phosphorylase | Phosphate + N Ribosylnicotinamide C11H15N2O5 <-> H+ + Nicotinamide + Alpha-D-Ribose 1-phosphate | cytosol | 2.4.2.1 | WP_062198427.1 or WP_062198428.1 | -
NP1: Nucleotide phosphatase | H+ + Nicotinate + Alpha-D-Ribose 1-phosphate -> Phosphate + Nicotinate D-ribonucleoside | cytosol | 2.4.2.1 | WP_062198427.1 | -
NICRNS: Nicotinate D-ribonucleotide synthase (ATP) | ATP + Nicotinate D-ribonucleoside -> ADP + H+ + Nicotinate D-ribonucleotide | cytosol | 2.7.1.173 | WP_062199546.1 | -
NT5C: 5'-nucleotidase | H2O + Nicotinate D-ribonucleotide -> Phosphate + Nicotinate D-ribonucleoside | cytosol | 3.1.3.5 | WP_062199546.1 | -

Genes: WP_062198870.1, WP_062199546.1, WP_062198427.1, WP_062198428.1